Path2Models BMID000000140974: Tropane, piperidine and pyridine alkaloid biosynthesis
Organism: Nitrosomonas eutropha (strain C91)
2 reactions and 3 genes.
The model assigns no subsystems; reactions are grouped by the KEGG pathway of their KEGG reaction, so a group may be only a fragment of its pathway. Arrows are two-way because the pipeline did not curate directions.

- 2-oxoglutarate + L-phenylalanine <=> keto-phenylpyruvate + L-glutamate in the intracellular. L-Phenylalanine:2-oxoglutarate aminotransferase (EC 2.6.1.1, 2.6.1.24, 2.6.1.42, 2.6.1.5, 2.6.1.57, 2.6.1.58, 2.6.1.60, 2.6.1.7, 2.6.1.9), encoded by Neut_1569 or Neut_1905 or Neut_1083.
- pyruvate + L-phenylalanine <=> keto-phenylpyruvate + L-alanine zwitterion in the intracellular. L-phenylalanine:pyruvate aminotransferase (EC 2.6.1.58), encoded by Neut_1083 or Neut_1569 or Neut_1905.

Genes: Neut_1569, Neut_1905, Neut_1083